A KEGG organism pathway
Organism: Suncus etruscus (white-toothed pygmy shrew) (Eukaryotes > Animals > Mammals > Eulipotyphla)
The steps and any description are KEGG's general ones. This genome's genes are matched to them by orthology.

## Reaction sequence 1
1. Glycerone phosphate <=> D-Glyceraldehyde 3-phosphate. D-Glyceraldehyde 3-phosphate <=> Glycerone phosphate (R01015, EC 5.3.1.1). Catalysed by triosephosphate isomerase (TIM): TPI1 (126006610).
2. D-Glyceraldehyde 3-phosphate <=> 3-Phospho-D-glyceroyl phosphate. D-Glyceraldehyde 3-phosphate + Orthophosphate + NAD+ <=> 3-Phospho-D-glyceroyl phosphate + NADH + H+ (R01061, EC 1.2.1.12). Catalysed by glyceraldehyde 3-phosphate dehydrogenase (phosphorylating): GAPDH (126006595), 126009349, 126020027, 126026010.
3. 3-Phospho-D-glyceroyl phosphate <=> 3-Phospho-D-glycerate. ATP + 3-Phospho-D-glycerate <=> ADP + 3-Phospho-D-glyceroyl phosphate (R01512, EC 2.7.2.3). Catalysed by phosphoglycerate kinase: PGK2 (125996439), PGK1 (125998581).
4. 3-Phospho-D-glycerate <=> 2-Phospho-D-glycerate. 2-Phospho-D-glycerate <=> 3-Phospho-D-glycerate (R01518, EC 5.4.2.11). Catalysed by 2,3-bisphosphoglycerate-dependent phosphoglycerate mutase: PGAM1 (125994814), PGAM2 (126020421).
5. 2-Phospho-D-glycerate <=> Phosphoenolpyruvate. 2-Phospho-D-glycerate <=> Phosphoenolpyruvate + H2O (R00658, EC 4.2.1.11). Catalysed by enolase 1/2/3: ENO2 (126006572), 126009263, ENO3 (126011225), ENO1 (126011539); enolase 4: ENO4 (125994970).
6. Phosphoenolpyruvate => Pyruvate. ATP + Pyruvate <=> ADP + Phosphoenolpyruvate (R00200, EC 2.7.1.40). Catalysed by pyruvate kinase: PKM (126015002); pyruvate kinase isozymes R/L: PKLR (126020141).

## Reaction sequence 2
1. Ammonia => Carbamoyl phosphate. 2 ATP + Ammonia + CO2 + H2O <=> 2 ADP + Orthophosphate + Carbamoyl phosphate (R00149, EC 6.3.4.16). Catalysed by carbamoyl-phosphate synthase (ammonia): CPS1 (126023186).
2. Carbamoyl phosphate + L-Ornithine => L-Citrulline. Carbamoyl phosphate + L-Ornithine <=> Orthophosphate + L-Citrulline (R01398, EC 2.1.3.3). Catalysed by ornithine carbamoyltransferase: OTC (125999129).
3. L-Citrulline + L-Aspartate => N-(L-Arginino)succinate. ATP + L-Citrulline + L-Aspartate <=> AMP + Diphosphate + N-(L-Arginino)succinate (R01954, EC 6.3.4.5). Catalysed by argininosuccinate synthase: ASS1 (126009550).
4. N-(L-Arginino)succinate => L-Arginine + Fumarate. N-(L-Arginino)succinate <=> Fumarate + L-Arginine (R01086, EC 4.3.2.1). Catalysed by argininosuccinate lyase: ASL (126031231).
5. L-Arginine => L-Ornithine + Urea. L-Arginine + H2O <=> L-Ornithine + Urea (R00551, EC 3.5.3.1). Catalysed by arginase: ARG2 (126004049), ARG1 (126024751).

## Reaction sequence 3
1. D-Fructose 6-phosphate + D-Glyceraldehyde 3-phosphate <=> D-Erythrose 4-phosphate + D-Xylulose 5-phosphate (R01067, EC 2.2.1.1). Catalysed by transketolase: TKTL1 (125998957), TKTL2 (126004420), TKT (126013207).
2. D-Erythrose 4-phosphate + D-Fructose 6-phosphate <=> Sedoheptulose 7-phosphate + D-Glyceraldehyde 3-phosphate. Sedoheptulose 7-phosphate + D-Glyceraldehyde 3-phosphate <=> D-Erythrose 4-phosphate + D-Fructose 6-phosphate (R08575, EC 2.2.1.2). Catalysed by transaldolase: 125995098, TALDO1 (126019070).
3. Sedoheptulose 7-phosphate + D-Glyceraldehyde 3-phosphate <=> D-Ribose 5-phosphate + D-Xylulose 5-phosphate (R01641, EC 2.2.1.1). Catalysed by transketolase: TKTL1, TKTL2, TKT.
4. D-Xylulose 5-phosphate <=> D-Ribulose 5-phosphate. D-Ribulose 5-phosphate <=> D-Xylulose 5-phosphate (R01529, EC 5.1.3.1). Catalysed by ribulose-phosphate 3-epimerase: RPE (126023796).
5. D-Ribulose 5-phosphate <=> D-Ribose 5-phosphate. D-Ribose 5-phosphate <=> D-Ribulose 5-phosphate (R01056, EC 5.3.1.6). Catalysed by ribose 5-phosphate isomerase A: RPIA (126024505).

## Reaction sequence 4
1. Oxaloacetate + Acetyl-CoA => Citrate. Citrate + CoA <=> Acetyl-CoA + H2O + Oxaloacetate (R00351, EC 2.3.3.1). Catalysed by citrate synthase: CS (126022975).
2. Citrate => Isocitrate. Citrate <=> cis-Aconitate + H2O (R01325, EC 4.2.1.3). Catalysed by aconitate hydratase: ACO2 (126006214), ACO1 (126008886). Then: Isocitrate <=> cis-Aconitate + H2O (R01900, EC 4.2.1.3). Catalysed by aconitate hydratase: ACO2, ACO1. Alternatively: Citrate <=> Isocitrate (R01324, EC 4.2.1.3). Catalysed by aconitate hydratase: ACO2, ACO1.
3. Isocitrate => 2-Oxoglutarate. Isocitrate + NADP+ <=> Oxalosuccinate + NADPH + H+ (R01899, EC 1.1.1.42). Catalysed by isocitrate dehydrogenase: IDH1 (126020956), IDH2 (126022953). Then: Oxalosuccinate <=> 2-Oxoglutarate + CO2 (R00268, EC 1.1.1.42). Catalysed by isocitrate dehydrogenase: IDH1, IDH2. Alternatively: Isocitrate + NADP+ <=> 2-Oxoglutarate + CO2 + NADPH + H+ (R00267, EC 1.1.1.42). Catalysed by isocitrate dehydrogenase: IDH1, IDH2. Alternatively: Isocitrate + NAD+ <=> 2-Oxoglutarate + CO2 + NADH + H+ (R00709, EC 1.1.1.41). Catalysed by isocitrate dehydrogenase (NAD+): IDH3G (125999443), IDH3B (126017380), IDH3A (126022755).

## Reaction sequence 5
1. 3-Phospho-D-glycerate <=> 3-Phosphonooxypyruvate. 3-Phospho-D-glycerate + NAD+ <=> 3-Phosphonooxypyruvate + NADH + H+ (R01513, EC 1.1.1.95). Catalysed by D-3-phosphoglycerate dehydrogenase / 2-oxoglutarate reductase: PHGDH (125997481).
2. 3-Phosphonooxypyruvate <=> O-Phospho-L-serine. O-Phospho-L-serine + 2-Oxoglutarate <=> 3-Phosphonooxypyruvate + L-Glutamate (R04173, EC 2.6.1.52). Catalysed by phosphoserine aminotransferase: PSAT1 (126003510).
3. O-Phospho-L-serine => L-Serine. O-Phospho-L-serine + H2O <=> L-Serine + Orthophosphate (R00582, EC 3.1.3.3). Catalysed by phosphoserine phosphatase: PSPH (126031268).

## Reaction sequence 6
1. L-Glutamate => L-Glutamyl 5-phosphate. ATP + L-Glutamate <=> ADP + L-Glutamyl 5-phosphate (R00239, EC 2.7.2.11). Catalysed by delta-1-pyrroline-5-carboxylate synthetase: ALDH18A1 (126033815).
2. L-Glutamyl 5-phosphate => L-Glutamate 5-semialdehyde. L-Glutamate 5-semialdehyde + Orthophosphate + NADP+ <=> L-Glutamyl 5-phosphate + NADPH + H+ (R03313, EC 1.2.1.41). Catalysed by delta-1-pyrroline-5-carboxylate synthetase: ALDH18A1.
3. L-Glutamate 5-semialdehyde => (S)-1-Pyrroline-5-carboxylate. L-Glutamate 5-semialdehyde <=> (S)-1-Pyrroline-5-carboxylate + H2O (R03314). Non-enzymatic.
4. (S)-1-Pyrroline-5-carboxylate => L-Proline. L-Proline + NADP+ <=> (S)-1-Pyrroline-5-carboxylate + NADPH + H+ (R01251, EC 1.5.1.2). Catalysed by pyrroline-5-carboxylate reductase: PYCR3 (125997128), PYCR1 (126001485), PYCR2 (126013458).

## Reaction sequence 7
1. L-Serine + L-Homocysteine => L-Cystathionine. L-Serine + L-Homocysteine <=> L-Cystathionine + H2O (R01290, EC 4.2.1.22). Catalysed by cystathionine beta-synthase: CBS (126025636).
2. L-Cystathionine => L-Cysteine. L-Cystathionine + H2O <=> L-Cysteine + Ammonia + 2-Oxobutanoate (R01001, EC 4.4.1.1). Catalysed by cystathionine gamma-lyase: CTH (126011544).

## Further reactions
* 3-Methyl-2-oxobutanoic acid <=> L-Valine. L-Valine + 2-Oxoglutarate <=> 3-Methyl-2-oxobutanoic acid + L-Glutamate (R01214, EC 2.6.1.42). Catalysed by branched-chain amino acid aminotransferase: BCAT1 (126022792), BCAT2 (126027224).
* (S)-3-Methyl-2-oxopentanoic acid <=> L-Isoleucine. L-Isoleucine + 2-Oxoglutarate <=> (S)-3-Methyl-2-oxopentanoic acid + L-Glutamate (R02199, EC 2.6.1.42). Catalysed by branched-chain amino acid aminotransferase: BCAT1, BCAT2.
* L-Homocysteine => L-Methionine. 5-Methyltetrahydrofolate + L-Homocysteine <=> Tetrahydrofolate + L-Methionine (R00946, EC 2.1.1.13). Catalysed by 5-methyltetrahydrofolate--homocysteine methyltransferase: MTR (126030800).
* L-Glutamate => N-Acetyl-L-glutamate. Acetyl-CoA + L-Glutamate <=> CoA + N-Acetyl-L-glutamate (R00259, EC 2.3.1.1). Catalysed by N-acetylglutamate synthase: NAGS (126017574).
* L-Threonine => 2-Oxobutanoate. L-Threonine <=> 2-Oxobutanoate + Ammonia (R00996, EC 4.3.1.19). Catalysed by L-serine/L-threonine ammonia-lyase: 126030691.
* L-Methionine => S-Adenosyl-L-methionine. Orthophosphate + Diphosphate + S-Adenosyl-L-methionine <=> ATP + L-Methionine + H2O (R00177, EC 2.5.1.6). Catalysed by S-adenosylmethionine synthetase: 126009230, MAT2B (126010965), MAT2A (126024496), MAT1A (126033695).
* N-Acetylornithine => L-Ornithine. N-Acetylornithine + H2O <=> Acetate + L-Ornithine (R00669, EC 3.5.1.14). Catalysed by aminoacylase: ACY1 (126013572).
* D-Fructose 6-phosphate <=> D-Fructose 1,6-bisphosphate. ATP + D-Fructose 6-phosphate <=> ADP + D-Fructose 1,6-bisphosphate (R00756, EC 2.7.1.11). Catalysed by 6-phosphofructokinase 1: PFKP (126013282), PFKM (126022330), PFKL (126025629).
* D-Fructose 1,6-bisphosphate <=> D-Glyceraldehyde 3-phosphate. D-Fructose 1,6-bisphosphate <=> Glycerone phosphate + D-Glyceraldehyde 3-phosphate (R01068, EC 4.1.2.13). Catalysed by fructose-bisphosphate aldolase, class I: ALDOB (126003824), ALDOC (126006808), ALDOA (126029529).
* Phenylpyruvate => L-Phenylalanine. L-Phenylalanine + 2-Oxoglutarate <=> Phenylpyruvate + L-Glutamate (R00694, EC 2.6.1.1). Catalysed by aspartate aminotransferase, cytoplasmic: GOT1 (125994772), GOT1L1 (126007251); aspartate aminotransferase, mitochondrial: 126022095, GOT2 (126027151).
* 3-(4-Hydroxyphenyl)pyruvate => L-Tyrosine. L-Tyrosine + 2-Oxoglutarate <=> 3-(4-Hydroxyphenyl)pyruvate + L-Glutamate (R00734, EC 2.6.1.1). Catalysed by aspartate aminotransferase, cytoplasmic: GOT1, GOT1L1; aspartate aminotransferase, mitochondrial: 126022095, GOT2.
* D-Ribose 5-phosphate => 5-Phospho-alpha-D-ribose 1-diphosphate. ATP + D-Ribose 5-phosphate <=> AMP + 5-Phospho-alpha-D-ribose 1-diphosphate (R01049, EC 2.7.6.1). Catalysed by ribose-phosphate pyrophosphokinase: PRPS2 (125999113), PRPS1 (125999528), PRPS1L1 (126026002).
* Pyruvate => Oxaloacetate. ATP + Pyruvate + HCO3- <=> ADP + Orthophosphate + Oxaloacetate (R00344, EC 6.4.1.1). Catalysed by pyruvate carboxylase: PC (126018093).
* L-Aspartate <=> Oxaloacetate. L-Aspartate + 2-Oxoglutarate <=> Oxaloacetate + L-Glutamate (R00355, EC 2.6.1.1). Catalysed by aspartate aminotransferase, cytoplasmic: GOT1, GOT1L1; aspartate aminotransferase, mitochondrial: 126022095, GOT2.
* L-Aspartate => L-Asparagine. ATP + L-Aspartate + L-Glutamine + H2O <=> AMP + Diphosphate + L-Asparagine + L-Glutamate (R00578, EC 6.3.5.4). Catalysed by asparagine synthase (glutamine-hydrolysing): ASNS (126001726).
* L-Glutamate => L-Glutamine. ATP + L-Glutamate + Ammonia <=> ADP + Orthophosphate + L-Glutamine (R00253, EC 6.3.1.2). Catalysed by glutamine synthetase: GLUL (126013439).
* Glycine <=> L-Serine. 5,10-Methylenetetrahydrofolate + Glycine + H2O <=> Tetrahydrofolate + L-Serine (R00945, EC 2.1.2.1). Catalysed by glycine hydroxymethyltransferase: SHMT1 (126013693), SHMT2 (126022226).
* L-Serine => Pyruvate. L-Serine <=> Pyruvate + Ammonia (R00220, EC 4.3.1.17, 4.3.1.19). Catalysed by L-serine/L-threonine ammonia-lyase: 126030691.
* 2-Oxoglutarate <=> L-Glutamate. L-Alanine + 2-Oxoglutarate <=> Pyruvate + L-Glutamate (R00258, EC 2.6.1.2). Catalysed by alanine transaminase: GPT (125997432), GPT2 (126027257).
* (S)-1-Pyrroline-5-carboxylate => L-Proline. L-Proline + NAD+ <=> (S)-1-Pyrroline-5-carboxylate + NADH + H+ (R01248, EC 1.5.1.2). Catalysed by pyrroline-5-carboxylate reductase: PYCR3, PYCR1, PYCR2.
* L-Phenylalanine => L-Tyrosine. Tetrahydrobiopterin + L-Phenylalanine + Oxygen <=> Dihydrobiopterin + L-Tyrosine + H2O (R01795, EC 1.14.16.1). Catalysed by phenylalanine-4-hydroxylase: PAH (126022293).
* L-Leucine <=> 4-Methyl-2-oxopentanoate. L-Leucine + 2-Oxoglutarate <=> 4-Methyl-2-oxopentanoate + L-Glutamate (R01090, EC 2.6.1.42). Catalysed by branched-chain amino acid aminotransferase: BCAT1, BCAT2.

Name of this pathway: Biosynthesis of amino acids - Suncus etruscus (white-toothed pygmy shrew)
KEGG pathway setr01230
Class: Pathway map

## Modules complete in this genome
* Serine biosynthesis, glycerate-3P => serine (M00020)
* Urea cycle (M00029)
* Cysteine biosynthesis, homocysteine + serine => cysteine (M00338)
* Citrate cycle, first carbon oxidation, oxaloacetate => 2-oxoglutarate (M00010)
* Glycolysis, core module involving three-carbon compounds (M00002)
* PRPP biosynthesis, ribose-5P => PRPP (M00005)
* Pentose phosphate pathway, non-oxidative phase, fructose-6P => ribose-5P (M00007)
* Proline biosynthesis, glutamate => proline (M00015)
* Arginine biosynthesis, ornithine => arginine (M00844)
